P. pastoris model iMT1026 v3 (edkerk/pcSecYeastSpecies): Fructose and mannose metabolism
Organism: Komagataella phaffii GS115
3 reactions and 7 genes.

1. mannose-1-phosphate guanylyltransferase (GDP), EC 2.7.7.22
   H+ + GDP + D-Mannose 1-phosphate <=> Phosphate + GDP-D-mannose  (cytosol)
   Genes: PAS_chr2-1_0093 or PAS_chr3_0870

2. D-Glucitol:NAD+ 2-oxidoreductase, EC 2.7.1.1
   ATP + D-Sorbitol => H+ + ADP + D-Sorbitol 6-phosphate  (cytosol)
   Genes: PAS_chr3_1192 or PAS_chr4_0624 or PAS_chr1-4_0447 or PAS_chr1-4_0561

3. sorbitol-6-phosphate dehydrogenase, EC 1.1.1.140
   NAD+ + D-Sorbitol 6-phosphate <=> H+ + NADH + D-Fructose 6-phosphate  (cytosol)
   Genes: PAS_chr1-1_0490